Amino sugar and nucleotide sugar metabolism in Shewanella baltica
Subsystem of Shewanella_baltica_S4_bc04_testmultiplegenomes (TheMEMOLab/SalmonMicrobialGenomeAtlas_SMGA), a genome-scale metabolic model of Shewanella baltica. It holds 11 reactions and 19 genes.
The model file names no subsystems; reactions are grouped by the subsystem or pathway that their identifiers have in BiGG, VMH, KEGG or MetaCyc, so a group may be only a fragment of its pathway.

1. chitobiose N acetylglucosaminohydrolase (R_rxn00016), EC 3.2.1.52
   H2O + N,N'-diacetylchitobiose → 2 N-Acetyl-D-glucosamine  (cytosol)
   Genes: Shewanella_baltica_S4_bc04__testmultiplegenomes.RAST.CDS.4029 or Shewanella_baltica_S4_bc04__testmultiplegenomes.RAST.CDS.4371 or Shewanella_baltica_S4_bc04__testmultiplegenomes.RAST.CDS.4030 or Shewanella_baltica_S4_bc04__testmultiplegenomes.RAST.CDS.2658 or Shewanella_baltica_S4_bc04__testmultiplegenomes.RAST.CDS.2659 or Shewanella_baltica_S4_bc04__testmultiplegenomes.RAST.CDS.4372

2. ATP N acetyl D glucosamine 6 phosphotransferase (R_rxn00892), EC 2.7.1.59
   ATP + N-Acetyl-D-glucosamine → H+ + ADP + N-Acetyl-D-glucosamine 6-phosphate  (cytosol)
   Genes: Shewanella_baltica_S4_bc04__testmultiplegenomes.RAST.CDS.3797

3. N Acetyl D glucosamine 6 phosphate amidohydrolase (R_rxn01484), EC 3.5.1.25
   H2O + N-Acetyl-D-glucosamine 6-phosphate ⇌ Acetate + D-Glucosamine 6-phosphate  (cytosol)
   Genes: Shewanella_baltica_S4_bc04__testmultiplegenomes.RAST.CDS.3795 or Shewanella_baltica_S4_bc04__testmultiplegenomes.RAST.CDS.3796 or Shewanella_baltica_S4_bc04__testmultiplegenomes.RAST.CDS.4368

4. D glucosamine 6 phosphate aminohydrolase ketol isomerizing (R_rxn00552), EC 3.5.99.6
   H2O + D-Glucosamine 6-phosphate → Ammonium + D-Fructose 6-phosphate  (cytosol)
   Genes: Shewanella_baltica_S4_bc04__testmultiplegenomes.RAST.CDS.4369

5. D Glucosamine 1 phosphate 1 6 phosphomutase (R_rxn01485), EC 5.4.2.10
   D-Glucosamine 1-phosphate ⇌ D-Glucosamine 6-phosphate  (cytosol)
   Genes: Shewanella_baltica_S4_bc04__testmultiplegenomes.RAST.CDS.1444 or Shewanella_baltica_S4_bc04__testmultiplegenomes.RAST.CDS.1962 or Shewanella_baltica_S4_bc04__testmultiplegenomes.RAST.CDS.1445

6. phosphoenolpyruvate N acetyl D mannosamine C 1 carboxyvinyltransferase phosphate hydrolysing 2 carboxy 2 oxoethyl forming (R_rxn01316), EC 2.5.1.56, 4.1.3.19
   H2O + Phosphoenolpyruvate + N-Acetyl-D-mannosamine → Phosphate + N-Acetylneuraminate  (cytosol)
   Genes: Shewanella_baltica_S4_bc04__testmultiplegenomes.RAST.CDS.1825

7. CDPglucose 4 6 hydro lyase (R_rxn01750), EC 4.2.1.45
   CDP-glucose → H2O + cdpddg  (cytosol)
   Genes: Shewanella_baltica_S4_bc04__testmultiplegenomes.RAST.CDS.1832

8. UDP N acetylmuramate NADP plus oxidoreductase (R_rxn02285), EC 1.1.1.158, 1.3.1.98
   NADP+ + UDP-N-acetylmuramate ⇌ H+ + NADPH + UDP-N-acetyl-3-O-(1-carboxyvinyl)-D-glucosamine  (cytosol)
   Genes: Shewanella_baltica_S4_bc04__testmultiplegenomes.RAST.CDS.326

9. Acetyl CoA D glucosamine 1 phosphate N acetyltransferase (R_rxn03638), EC 2.3.1.157
   Acetyl-CoA + D-Glucosamine 1-phosphate → H+ + CoA + N-Acetyl-D-glucosamine 1-phosphate  (cytosol)
   Genes: Shewanella_baltica_S4_bc04__testmultiplegenomes.RAST.CDS.5950 and Shewanella_baltica_S4_bc04__testmultiplegenomes.RAST.CDS.5950

10. UTP N acetyl alpha D glucosamine 1 phosphate uridylyltransferase (R_rxn00293), EC 2.7.7.23
   UTP + N-Acetyl-D-glucosamine 1-phosphate → Diphosphate + UDP-N-acetyl-D-glucosamine  (cytosol)
   Genes: Shewanella_baltica_S4_bc04__testmultiplegenomes.RAST.CDS.5950 and Shewanella_baltica_S4_bc04__testmultiplegenomes.RAST.CDS.5950

11. Phosphoenolpyruvate UDP N acetyl D glucosamine 1 carboxyvinyl transferase (R_rxn00461), EC 2.5.1.7
   Phosphoenolpyruvate + UDP-N-acetyl-D-glucosamine → Phosphate + UDP-N-acetyl-3-O-(1-carboxyvinyl)-D-glucosamine  (cytosol)
   Genes: Shewanella_baltica_S4_bc04__testmultiplegenomes.RAST.CDS.4959

Genes: Shewanella_baltica_S4_bc04__testmultiplegenomes.RAST.CDS.4029, Shewanella_baltica_S4_bc04__testmultiplegenomes.RAST.CDS.4371, Shewanella_baltica_S4_bc04__testmultiplegenomes.RAST.CDS.4030, Shewanella_baltica_S4_bc04__testmultiplegenomes.RAST.CDS.2658, Shewanella_baltica_S4_bc04__testmultiplegenomes.RAST.CDS.2659, Shewanella_baltica_S4_bc04__testmultiplegenomes.RAST.CDS.4372, Shewanella_baltica_S4_bc04__testmultiplegenomes.RAST.CDS.5950, Shewanella_baltica_S4_bc04__testmultiplegenomes.RAST.CDS.4959, Shewanella_baltica_S4_bc04__testmultiplegenomes.RAST.CDS.4369, Shewanella_baltica_S4_bc04__testmultiplegenomes.RAST.CDS.3797, Shewanella_baltica_S4_bc04__testmultiplegenomes.RAST.CDS.1825, Shewanella_baltica_S4_bc04__testmultiplegenomes.RAST.CDS.3795, Shewanella_baltica_S4_bc04__testmultiplegenomes.RAST.CDS.3796, Shewanella_baltica_S4_bc04__testmultiplegenomes.RAST.CDS.4368, Shewanella_baltica_S4_bc04__testmultiplegenomes.RAST.CDS.1444, Shewanella_baltica_S4_bc04__testmultiplegenomes.RAST.CDS.1962, Shewanella_baltica_S4_bc04__testmultiplegenomes.RAST.CDS.1445, Shewanella_baltica_S4_bc04__testmultiplegenomes.RAST.CDS.1832, Shewanella_baltica_S4_bc04__testmultiplegenomes.RAST.CDS.326